A KEGG organism pathway
Organism: Nostocoides sp. HKS02 (Prokaryotes > Bacteria > Actinomycetota > Nostocoides) (part 2 of 7)
The steps and any description are KEGG's general ones. This genome's genes are matched to them by orthology.

Reaction sequence 22
2. [Lipoyl-carrier protein E2]-N6-octanoyl-L-lysine <=> Enzyme N6-(dihydrolipoyl)lysine. [Lipoyl-carrier protein E2]-N6-octanoyl-L-lysine + [Fe-S] cluster scaffold protein carrying a [4Fe-4S]2+ cluster + 2 S-Adenosyl-L-methionine + 2 Reduced [2Fe-2S] ferredoxin + 8 H+ <=> Enzyme N6-(dihydrolipoyl)lysine + [Fe-S] cluster scaffold protein + 2 Hydrogen sulfide + 4 Fe2+ + 2 L-Methionine + 2 5'-Deoxyadenosine + 2 Oxidized [2Fe-2S] ferredoxin (R12423, EC 2.8.1.8). Catalysed by lipoyl synthase: lipA (GKE56_06665).
3. From the substrate of step 1: Octanoyl-[acp] <=> [Glycine cleavage system H]-N6-octanoyl-L-lysine. Octanoyl-[acp] + Glycine cleavage system H <=> [Glycine cleavage system H]-N6-octanoyl-L-lysine + Acyl-carrier protein (R12428, EC 2.3.1.181). Catalysed by lipoyl(octanoyl) transferase: lipB.
4. [Glycine cleavage system H]-N6-octanoyl-L-lysine <=> Dihydrolipoylprotein. [Glycine cleavage system H]-N6-octanoyl-L-lysine + [Fe-S] cluster scaffold protein carrying a [4Fe-4S]2+ cluster + 2 S-Adenosyl-L-methionine + 2 Reduced [2Fe-2S] ferredoxin + 8 H+ <=> Dihydrolipoylprotein + [Fe-S] cluster scaffold protein + 2 Hydrogen sulfide + 4 Fe2+ + 2 L-Methionine + 2 5'-Deoxyadenosine + 2 Oxidized [2Fe-2S] ferredoxin (R12424, EC 2.8.1.8). Catalysed by lipoyl synthase: lipA.

Reaction sequence 23
1. L-Glutamate <=> L-Glutamyl 5-phosphate. ATP + L-Glutamate <=> ADP + L-Glutamyl 5-phosphate (R00239, EC 2.7.2.11). Catalysed by glutamate 5-kinase: GKE56_07515.
2. L-Glutamyl 5-phosphate <=> L-Glutamate 5-semialdehyde. L-Glutamate 5-semialdehyde + Orthophosphate + NADP+ <=> L-Glutamyl 5-phosphate + NADPH + H+ (R03313, EC 1.2.1.41). Catalysed by glutamate-5-semialdehyde dehydrogenase: GKE56_07505.
3. L-Glutamate 5-semialdehyde <=> (S)-1-Pyrroline-5-carboxylate. L-Glutamate 5-semialdehyde <=> (S)-1-Pyrroline-5-carboxylate + H2O (R03314). Non-enzymatic.
4. (S)-1-Pyrroline-5-carboxylate <=> L-Proline. L-Proline + NADP+ <=> (S)-1-Pyrroline-5-carboxylate + NADPH + H+ (R01251, EC 1.5.1.2). Catalysed by pyrroline-5-carboxylate reductase: proC (GKE56_11125).

Reaction sequence 24
1. Carbamoyl phosphate + L-Ornithine <=> L-Citrulline. Carbamoyl phosphate + L-Ornithine <=> Orthophosphate + L-Citrulline (R01398, EC 2.1.3.3). Catalysed by ornithine carbamoyltransferase: argF (GKE56_03205).
2. L-Citrulline + L-Aspartate <=> N-(L-Arginino)succinate. ATP + L-Citrulline + L-Aspartate <=> AMP + Diphosphate + N-(L-Arginino)succinate (R01954, EC 6.3.4.5). Catalysed by argininosuccinate synthase: argG (GKE56_08255).
3. N-(L-Arginino)succinate <=> L-Arginine + Fumarate. N-(L-Arginino)succinate <=> Fumarate + L-Arginine (R01086, EC 4.3.2.1). Catalysed by argininosuccinate lyase: argH (GKE56_03215).

Reaction sequence 25
1. D-Fructose 6-phosphate <=> D-Mannose 6-phosphate. D-Mannose 6-phosphate <=> D-Fructose 6-phosphate (R00772, EC 5.3.1.8). Catalysed by mannose-6-phosphate isomerase: GKE56_14760.
2. D-Mannose 6-phosphate <=> D-Mannose 1-phosphate (R01818, EC 5.4.2.8). Catalysed by phosphomannomutase: GKE56_00440, GKE56_00845.
3. D-Mannose 1-phosphate <=> GDP-mannose. GTP + D-Mannose 1-phosphate <=> Diphosphate + GDP-mannose (R00885, EC 2.7.7.13). Catalysed by mannose-1-phosphate guanylyltransferase: GKE56_00295.

Reaction sequence 26
1. L-Serine <=> O-Acetyl-L-serine. L-Serine + Acetyl-CoA <=> O-Acetyl-L-serine + CoA (R00586, EC 2.3.1.30). Catalysed by serine O-acetyltransferase: cysE (GKE56_12295).
2. O-Acetyl-L-serine + Hydrogen sulfide <=> L-Cysteine. O-Acetyl-L-serine + Hydrogen sulfide <=> L-Cysteine + Acetate (R00897, EC 2.5.1.47). Catalysed by cysteine synthase: GKE56_08350, cysK (GKE56_12300).

Reaction sequence 27
1. L-Proline <=> (S)-1-Pyrroline-5-carboxylate. L-Proline + Quinone <=> (S)-1-Pyrroline-5-carboxylate + Hydroquinone (R01253, EC 1.5.5.2). Catalysed by proline dehydrogenase: GKE56_11130.
2. (S)-1-Pyrroline-5-carboxylate <=> L-Glutamate 5-semialdehyde. L-Glutamate 5-semialdehyde <=> (S)-1-Pyrroline-5-carboxylate + H2O (R03314). Non-enzymatic.
3. L-Glutamate 5-semialdehyde <=> L-Glutamate. L-Glutamate 5-semialdehyde + NADP+ + H2O <=> L-Glutamate + NADPH + H+ (R13148, EC 1.2.1.88). Catalysed by 1-pyrroline-5-carboxylate dehydrogenase: pruA (GKE56_01210).

Reaction sequence 28
1. UDP-glucose <=> UDP-alpha-D-galactose (R00291, EC 5.1.3.2). Catalysed by UDP-glucose 4-epimerase: GKE56_08755, GKE56_11090, galE (GKE56_12575).
2. UDP-alpha-D-galactose <=> UDP-alpha-D-galactofuranose (R00505, EC 5.4.99.9). Catalysed by UDP-galactopyranose mutase: glf (GKE56_00705).

Reaction sequence 29 (genes listed for only part of it)
1. Palmitoyl-CoA <=> trans-Hexadec-2-enoyl-CoA. Palmitoyl-CoA + FAD <=> trans-Hexadec-2-enoyl-CoA + FADH2 (R01279, EC 1.3.3.6, 1.3.8.7). Catalysed by acyl-CoA oxidase: GKE56_05270; acyl-CoA dehydrogenase: GKE56_12250.
2. trans-Hexadec-2-enoyl-CoA <=> (S)-3-Hydroxyhexadecanoyl-CoA. (S)-3-Hydroxyhexadecanoyl-CoA <=> trans-Hexadec-2-enoyl-CoA + H2O (R04738, EC 4.2.1.17). Catalysed by enoyl-CoA hydratase: GKE56_01440.
3. (S)-3-Hydroxyhexadecanoyl-CoA <=> 3-Oxopalmitoyl-CoA. Reaction R04737. No gene is listed for this step.
4. 3-Oxopalmitoyl-CoA <=> Tetradecanoyl-CoA + Acetyl-CoA. Tetradecanoyl-CoA + Acetyl-CoA <=> CoA + 3-Oxopalmitoyl-CoA (R03991, EC 2.3.1.16). Catalysed by acetyl-CoA acyltransferase: GKE56_06065.
5. Tetradecanoyl-CoA <=> trans-Tetradec-2-enoyl-CoA. Tetradecanoyl-CoA + FAD <=> trans-Tetradec-2-enoyl-CoA + FADH2 (R03990, EC 1.3.3.6, 1.3.8.7). Catalysed by acyl-CoA oxidase: GKE56_05270; acyl-CoA dehydrogenase: GKE56_12250.
6. trans-Tetradec-2-enoyl-CoA <=> (S)-3-Hydroxytetradecanoyl-CoA. (S)-3-Hydroxytetradecanoyl-CoA <=> trans-Tetradec-2-enoyl-CoA + H2O (R04740, EC 4.2.1.17). Catalysed by enoyl-CoA hydratase: GKE56_01440.
7. (S)-3-Hydroxytetradecanoyl-CoA <=> 3-Oxotetradecanoyl-CoA. Reaction R04739. No gene is listed for this step.
8. 3-Oxotetradecanoyl-CoA <=> Lauroyl-CoA + Acetyl-CoA. Lauroyl-CoA + Acetyl-CoA <=> CoA + 3-Oxotetradecanoyl-CoA (R03858, EC 2.3.1.16). Catalysed by acetyl-CoA acyltransferase: GKE56_06065.
9. Lauroyl-CoA <=> 2-trans-Dodecenoyl-CoA. Lauroyl-CoA + FAD <=> 2-trans-Dodecenoyl-CoA + FADH2 (R03857, EC 1.3.3.6, 1.3.8.7). Catalysed by acyl-CoA oxidase: GKE56_05270; acyl-CoA dehydrogenase: GKE56_12250.
10. 2-trans-Dodecenoyl-CoA <=> (S)-3-Hydroxydodecanoyl-CoA. (S)-3-Hydroxydodecanoyl-CoA <=> 2-trans-Dodecenoyl-CoA + H2O (R04170, EC 4.2.1.17). Catalysed by enoyl-CoA hydratase: GKE56_01440.
11. (S)-3-Hydroxydodecanoyl-CoA <=> 3-Oxododecanoyl-CoA. Reaction R04741. No gene is listed for this step.
12. 3-Oxododecanoyl-CoA <=> Decanoyl-CoA + Acetyl-CoA. Decanoyl-CoA + Acetyl-CoA <=> CoA + 3-Oxododecanoyl-CoA (R04742, EC 2.3.1.16). Catalysed by acetyl-CoA acyltransferase: GKE56_06065.
13. Decanoyl-CoA <=> trans-Dec-2-enoyl-CoA. Decanoyl-CoA + FAD <=> trans-Dec-2-enoyl-CoA + FADH2 (R04754, EC 1.3.3.6, 1.3.8.7). Catalysed by acyl-CoA oxidase: GKE56_05270; acyl-CoA dehydrogenase: GKE56_12250.
14. trans-Dec-2-enoyl-CoA <=> (S)-Hydroxydecanoyl-CoA. (S)-Hydroxydecanoyl-CoA <=> trans-Dec-2-enoyl-CoA + H2O (R04744, EC 4.2.1.17). Catalysed by enoyl-CoA hydratase: GKE56_01440.
15. (S)-Hydroxydecanoyl-CoA <=> 3-Oxodecanoyl-CoA. Reaction R04743. No gene is listed for this step.
16. 3-Oxodecanoyl-CoA <=> Octanoyl-CoA + Acetyl-CoA. Octanoyl-CoA + Acetyl-CoA <=> CoA + 3-Oxodecanoyl-CoA (R03778, EC 2.3.1.16). Catalysed by acetyl-CoA acyltransferase: GKE56_06065.
17. Octanoyl-CoA <=> trans-Oct-2-enoyl-CoA. Octanoyl-CoA + FAD <=> trans-Oct-2-enoyl-CoA + FADH2 (R03777, EC 1.3.3.6, 1.3.8.7). Catalysed by acyl-CoA oxidase: GKE56_05270; acyl-CoA dehydrogenase: GKE56_12250.
18. trans-Oct-2-enoyl-CoA <=> (S)-3-Hydroxyoctanoyl-CoA. (S)-3-Hydroxyoctanoyl-CoA <=> trans-Oct-2-enoyl-CoA + H2O (R04746, EC 4.2.1.17). Catalysed by enoyl-CoA hydratase: GKE56_01440.
19. (S)-3-Hydroxyoctanoyl-CoA <=> 3-Oxooctanoyl-CoA. Reaction R04745. No gene is listed for this step.
20. 3-Oxooctanoyl-CoA <=> Hexanoyl-CoA + Acetyl-CoA. Hexanoyl-CoA + Acetyl-CoA <=> CoA + 3-Oxooctanoyl-CoA (R04747, EC 2.3.1.16). Catalysed by acetyl-CoA acyltransferase: GKE56_06065.
21. Hexanoyl-CoA <=> trans-Hex-2-enoyl-CoA. Hexanoyl-CoA + FAD <=> trans-Hex-2-enoyl-CoA + FADH2 (R04751, EC 1.3.3.6, 1.3.8.7). Catalysed by acyl-CoA oxidase: GKE56_05270; acyl-CoA dehydrogenase: GKE56_12250.
22. trans-Hex-2-enoyl-CoA <=> (S)-Hydroxyhexanoyl-CoA. (S)-Hydroxyhexanoyl-CoA <=> trans-Hex-2-enoyl-CoA + H2O (R04749, EC 4.2.1.17). Catalysed by enoyl-CoA hydratase: GKE56_01440.
23. (S)-Hydroxyhexanoyl-CoA <=> 3-Oxohexanoyl-CoA. Reaction R04748. No gene is listed for this step.
24. 3-Oxohexanoyl-CoA <=> Butanoyl-CoA + Acetyl-CoA. Acetyl-CoA + Butanoyl-CoA <=> CoA + 3-Oxohexanoyl-CoA (R01177, EC 2.3.1.16, 2.3.1.9). Catalysed by acetyl-CoA C-acetyltransferase: GKE56_01315, GKE56_05260, GKE56_16175; acetyl-CoA acyltransferase: GKE56_06065.
25. Butanoyl-CoA <=> Crotonoyl-CoA. Butanoyl-CoA + FAD <=> FADH2 + Crotonoyl-CoA (R01175, EC 1.3.3.6, 1.3.8.7). Catalysed by acyl-CoA oxidase: GKE56_05270; acyl-CoA dehydrogenase: GKE56_12250.
26. Crotonoyl-CoA <=> (S)-3-Hydroxybutanoyl-CoA. (S)-3-Hydroxybutanoyl-CoA <=> Crotonoyl-CoA + H2O (R03026, EC 4.2.1.17). Catalysed by enoyl-CoA hydratase: GKE56_01440.
27. (S)-3-Hydroxybutanoyl-CoA <=> Acetoacetyl-CoA. Reaction R01975. No gene is listed for this step.
28. Acetoacetyl-CoA <=> Acetyl-CoA. 2 Acetyl-CoA <=> CoA + Acetoacetyl-CoA (R00238, EC 2.3.1.16, 2.3.1.9). Catalysed by acetyl-CoA C-acetyltransferase: GKE56_01315, GKE56_05260, GKE56_16175; acetyl-CoA acyltransferase: GKE56_06065.

Reaction sequence 30 (genes listed for only part of it)
1. Acetyl-CoA + Oxaloacetate <=> Citrate. Reaction R00351 (GKE56_15255), as in step 1 of reaction sequence 6.
2. Citrate <=> Isocitrate. Reaction R01325 (acnA), as in step 2 of reaction sequence 6. Then: Reaction R01900 (acnA), as in step 2 of reaction sequence 6. Alternatively: Reaction R01324 (acnA), as in step 2 of reaction sequence 6.
3. Isocitrate <=> 2-Oxoglutarate. Reaction R01899 (GKE56_00205), as in step 3 of reaction sequence 6. Then: Reaction R00268 (GKE56_00205), as in step 3 of reaction sequence 6. Alternatively: Reaction R00267 (GKE56_00205), as in step 3 of reaction sequence 6.
4. 2-Oxoglutarate + Enzyme N6-(lipoyl)lysine => [Dihydrolipoyllysine-residue succinyltransferase] S-succinyldihydrolipoyllysine. 2-Oxoglutarate + Thiamin diphosphate <=> 3-Carboxy-1-hydroxypropyl-ThPP + CO2 (R00621, EC 1.2.4.2). Catalysed by multifunctional 2-oxoglutarate metabolism enzyme: GKE56_08635. Then: 3-Carboxy-1-hydroxypropyl-ThPP + Enzyme N6-(lipoyl)lysine <=> [Dihydrolipoyllysine-residue succinyltransferase] S-succinyldihydrolipoyllysine + Thiamin diphosphate (R03316, EC 1.2.4.2). Catalysed by multifunctional 2-oxoglutarate metabolism enzyme: GKE56_08635. Alternatively: 2-Oxoglutarate + Enzyme N6-(lipoyl)lysine <=> [Dihydrolipoyllysine-residue succinyltransferase] S-succinyldihydrolipoyllysine + CO2 (R01700, EC 1.2.4.2). Catalysed by multifunctional 2-oxoglutarate metabolism enzyme: GKE56_08635.
5. [Dihydrolipoyllysine-residue succinyltransferase] S-succinyldihydrolipoyllysine => Succinyl-CoA + Enzyme N6-(dihydrolipoyl)lysine. Succinyl-CoA + Enzyme N6-(dihydrolipoyl)lysine <=> CoA + [Dihydrolipoyllysine-residue succinyltransferase] S-succinyldihydrolipoyllysine (R02570, EC 2.3.1.61). Catalysed by multifunctional 2-oxoglutarate metabolism enzyme: GKE56_08635.
6. Enzyme N6-(dihydrolipoyl)lysine <=> Enzyme N6-(lipoyl)lysine. Enzyme N6-(dihydrolipoyl)lysine + NAD+ <=> Enzyme N6-(lipoyl)lysine + NADH + H+ (R07618, EC 1.8.1.4). Catalysed by dihydrolipoyl dehydrogenase: lpdA.
- Alternative to steps 4-5: 2-Oxoglutarate <=> Succinyl-CoA. 2 Reduced ferredoxin + Succinyl-CoA + CO2 + 2 H+ <=> 2 Oxidized ferredoxin + 2-Oxoglutarate + CoA (R01197, EC 1.2.7.11, 1.2.7.3). Catalysed by 2-oxoglutarate/2-oxoacid ferredoxin oxidoreductase subunit alpha: GKE56_10770; 2-oxoglutarate/2-oxoacid ferredoxin oxidoreductase subunit beta: GKE56_10775.
7. Succinyl-CoA <=> Succinate. ATP + Succinate + CoA <=> ADP + Orthophosphate + Succinyl-CoA (R00405, EC 6.2.1.5). Catalysed by succinyl-CoA synthetase alpha subunit: sucD (GKE56_00045); succinyl-CoA synthetase beta subunit: sucC (GKE56_00040).
8. Succinate <=> Fumarate. Quinone + Succinate <=> Hydroquinone + Fumarate (R02164, EC 1.3.5.1). Catalysed by succinate dehydrogenase flavoprotein subunit: GKE56_00275, GKE56_03230; succinate dehydrogenase iron-sulfur subunit: sdhB (GKE56_00270), GKE56_03235; succinate dehydrogenase cytochrome b subunit: sdhC (GKE56_00285); succinate dehydrogenase membrane anchor subunit: GKE56_00280.
9. Fumarate <=> (S)-Malate. Reaction R01082. No gene is listed for this step.
10. (S)-Malate <=> Oxaloacetate. (S)-Malate + NAD+ <=> Oxaloacetate + NADH + H+ (R00342, EC 1.1.1.37). Catalysed by malate dehydrogenase: GKE56_00190.

Reaction sequence 31 (genes listed for only part of it)
1. CO2 + D-Ribulose 1,5-bisphosphate <=> 3-Phospho-D-glycerate. Reaction R00024. No gene is listed for this step.
2. 3-Phospho-D-glycerate <=> 3-Phospho-D-glyceroyl phosphate. ATP + 3-Phospho-D-glycerate <=> ADP + 3-Phospho-D-glyceroyl phosphate (R01512, EC 2.7.2.3). Catalysed by phosphoglycerate kinase: pgk (GKE56_04040).
3. 3-Phospho-D-glyceroyl phosphate <=> D-Glyceraldehyde 3-phosphate. D-Glyceraldehyde 3-phosphate + Orthophosphate + NAD+ <=> 3-Phospho-D-glyceroyl phosphate + NADH + H+ (R01061, EC 1.2.1.12). Catalysed by glyceraldehyde 3-phosphate dehydrogenase (phosphorylating): gap (GKE56_04035).
4. D-Glyceraldehyde 3-phosphate <=> Glycerone phosphate (R01015, EC 5.3.1.1). Catalysed by triosephosphate isomerase (TIM): GKE56_04045.
5. D-Glyceraldehyde 3-phosphate + Glycerone phosphate <=> D-Fructose 1,6-bisphosphate. D-Fructose 1,6-bisphosphate <=> Glycerone phosphate + D-Glyceraldehyde 3-phosphate (R01068, EC 4.1.2.13). Catalysed by fructose-bisphosphate aldolase, class II: fbaA (GKE56_13695).
6. D-Fructose 1,6-bisphosphate <=> D-Fructose 6-phosphate. D-Fructose 1,6-bisphosphate + H2O <=> D-Fructose 6-phosphate + Orthophosphate (R00762, EC 3.1.3.11). Catalysed by fructose-1,6-bisphosphatase II: glpX (GKE56_10160).
7. D-Fructose 6-phosphate + D-Glyceraldehyde 3-phosphate <=> D-Erythrose 4-phosphate + D-Xylulose 5-phosphate. Reaction R01067 (GKE56_04085), as in step 1 of reaction sequence 13.
8. D-Erythrose 4-phosphate + Glycerone phosphate <=> Sedoheptulose 1,7-bisphosphate. Sedoheptulose 1,7-bisphosphate <=> Glycerone phosphate + D-Erythrose 4-phosphate (R01829, EC 4.1.2.13). Catalysed by fructose-bisphosphate aldolase, class II: fbaA.
9. From the product of step 7: D-Erythrose 4-phosphate + D-Fructose 6-phosphate <=> Sedoheptulose 7-phosphate + D-Glyceraldehyde 3-phosphate. Reaction R08575 (tal), as in step 2 of reaction sequence 13.
10. From the product of step 8: Sedoheptulose 1,7-bisphosphate <=> Sedoheptulose 7-phosphate. Reaction R01845. No gene is listed for this step.
11. Sedoheptulose 7-phosphate + D-Glyceraldehyde 3-phosphate <=> D-Ribose 5-phosphate + D-Xylulose 5-phosphate. Reaction R01641 (GKE56_04085), as in step 3 of reaction sequence 13.
12. D-Ribose 5-phosphate <=> D-Ribulose 5-phosphate. Reaction R01056 (GKE56_02110), as in step 5 of reaction sequence 13.
13. From the product of step 11: D-Xylulose 5-phosphate <=> D-Ribulose 5-phosphate. Reaction R01529 (rpe), as in step 4 of reaction sequence 13.
14. D-Ribulose 5-phosphate <=> D-Ribulose 1,5-bisphosphate. Reaction R01523. No gene is listed for this step.

Reaction sequence 32
1. Uroporphyrinogen III <=> Precorrin 2. Reaction R03194 (cobA, GKE56_11050), as in step 6 of reaction sequence 5.
2. Precorrin 2 <=> Precorrin 3A. S-Adenosyl-L-methionine + Precorrin 2 <=> S-Adenosyl-L-homocysteine + Precorrin 3A + H+ (R03948, EC 2.1.1.130). Catalysed by precorrin-2 C20-methyltransferase / precorrin-3B C17-methyltransferase: GKE56_09805.
3. Precorrin 3A <=> Precorrin 3B. Precorrin 3A + Oxygen + NADH + H+ <=> Precorrin 3B + NAD+ + H2O (R05217, EC 1.14.13.83). Catalysed by precorrin-3B synthase: GKE56_09795.
4. Precorrin 3B <=> Precorrin 4. S-Adenosyl-L-methionine + Precorrin 3B <=> S-Adenosyl-L-homocysteine + Precorrin 4 (R05180, EC 2.1.1.131). Catalysed by precorrin-2 C20-methyltransferase / precorrin-3B C17-methyltransferase: GKE56_09805.
5. Precorrin 4 <=> Precorrin 5. S-Adenosyl-L-methionine + Precorrin 4 <=> S-Adenosyl-L-homocysteine + Precorrin 5 (R05181, EC 2.1.1.133). Catalysed by precorrin-4/cobalt-precorrin-4 C11-methyltransferase: cobM (GKE56_09815).
6. Precorrin 5 <=> Precorrin 6X. Precorrin 6X + Acetate + S-Adenosyl-L-homocysteine <=> Precorrin 5 + S-Adenosyl-L-methionine + H2O (R05219, EC 2.1.1.152). Catalysed by precorrin-6A synthase: GKE56_09785.
7. Precorrin 6X <=> Precorrin 6Y. Precorrin 6Y + NADP+ <=> Precorrin 6X + NADPH + H+ (R05150, EC 1.3.1.54). Catalysed by precorrin-6A/cobalt-precorrin-6A reductase: GKE56_09870.
8. Precorrin 6Y <=> Precorrin 8X. 2 S-Adenosyl-L-methionine + Precorrin 6Y <=> 2 S-Adenosyl-L-homocysteine + Precorrin 8X + CO2 (R05149, EC 2.1.1.132). Catalysed by precorrin-6B C5,15-methyltransferase / cobalt-precorrin-6B C5,C15-methyltransferase: cbiE (GKE56_09820).
9. Precorrin 8X <=> Hydrogenobyrinate (R05177, EC 5.4.99.61). Catalysed by precorrin-8X/cobalt-precorrin-8 methylmutase: GKE56_09800.
10. Hydrogenobyrinate <=> Hydrogenobyrinate a,c diamide. Hydrogenobyrinate + 2 L-Glutamine + 2 ATP + 2 H2O <=> Hydrogenobyrinate a,c diamide + 2 Orthophosphate + 2 L-Glutamate + 2 ADP (R05224, EC 6.3.5.9). Catalysed by cobyrinic acid a,c-diamide synthase: GKE56_09835.
11. Hydrogenobyrinate a,c diamide <=> Cob(II)yrinate a,c diamide. Hydrogenobyrinate a,c diamide + Cobalt ion + ATP + H2O <=> Cob(II)yrinate a,c diamide + Orthophosphate + ADP + H+ (R05227, EC 6.6.1.2). Catalysed by cobaltochelatase CobN: cobN (GKE56_09790).

Reaction sequence 33 (genes listed for only part of it)
1. beta-D-Glucose 6-phosphate <=> D-Glucono-1,5-lactone 6-phosphate. Reaction R02736 (GKE56_00490, GKE56_04070, zwf), as in step 1 of reaction sequence 17. Alternatively: beta-D-Glucose 6-phosphate + NAD+ <=> D-Glucono-1,5-lactone 6-phosphate + NADH + H+ (R10907, EC 1.1.1.363). Catalysed by glucose-6-phosphate 1-dehydrogenase: GKE56_00490, GKE56_04070, zwf.
2. D-Glucono-1,5-lactone 6-phosphate <=> 6-Phospho-D-gluconate. Reaction R02035 (pgl), as in step 2 of reaction sequence 17.
3. 6-Phospho-D-gluconate <=> D-Ribulose 5-phosphate. Reaction R01528 or R10221. No gene is listed for this step.
4. D-Ribulose 5-phosphate <=> D-Xylulose 5-phosphate. Reaction R01529 (rpe), as in step 4 of reaction sequence 13.
5. From the product of step 3: D-Ribulose 5-phosphate <=> D-Ribose 5-phosphate. Reaction R01056 (GKE56_02110), as in step 5 of reaction sequence 13.
6. D-Ribose 5-phosphate + D-Xylulose 5-phosphate <=> Sedoheptulose 7-phosphate + D-Glyceraldehyde 3-phosphate. Reaction R01641 (GKE56_04085), as in step 3 of reaction sequence 13.
7. Sedoheptulose 7-phosphate + D-Glyceraldehyde 3-phosphate <=> D-Erythrose 4-phosphate + D-Fructose 6-phosphate. Reaction R08575 (tal), as in step 2 of reaction sequence 13.
8. D-Erythrose 4-phosphate + D-Xylulose 5-phosphate <=> D-Fructose 6-phosphate + D-Glyceraldehyde 3-phosphate. Reaction R01067 (GKE56_04085), as in step 1 of reaction sequence 13.
9. D-Fructose 6-phosphate <=> alpha-D-Glucose 6-phosphate. alpha-D-Glucose 6-phosphate <=> D-Fructose 6-phosphate (R13199, EC 5.3.1.9). Catalysed by glucose-6-phosphate isomerase: GKE56_04075.
10. alpha-D-Glucose 6-phosphate <=> beta-D-Glucose 6-phosphate (R02739, EC 5.3.1.9). Catalysed by glucose-6-phosphate isomerase: GKE56_04075.

Reaction sequence 34 (genes listed for only part of it)
1. Acetyl-CoA <=> Pyruvate. 2 Reduced ferredoxin + Acetyl-CoA + CO2 + 2 H+ <=> 2 Oxidized ferredoxin + Pyruvate + CoA (R01196, EC 1.2.7.11). Catalysed by 2-oxoglutarate/2-oxoacid ferredoxin oxidoreductase subunit alpha: GKE56_10770; 2-oxoglutarate/2-oxoacid ferredoxin oxidoreductase subunit beta: GKE56_10775.
2. Pyruvate <=> Phosphoenolpyruvate. ATP + Pyruvate + H2O <=> AMP + Phosphoenolpyruvate + Orthophosphate (R00199, EC 2.7.9.2). Catalysed by pyruvate, water dikinase: ppsA (GKE56_15770).
3. Phosphoenolpyruvate <=> Oxaloacetate. Reaction R00345. No gene is listed for this step.
- Alternative to steps 2-3: Pyruvate <=> Oxaloacetate. ATP + Pyruvate + HCO3- <=> ADP + Orthophosphate + Oxaloacetate (R00344, EC 6.4.1.1). Catalysed by pyruvate carboxylase: GKE56_01555.
4. Oxaloacetate <=> (S)-Malate. Reaction R00342 (GKE56_00190), as in step 10 of reaction sequence 30.
5. (S)-Malate <=> Fumarate. Reaction R01082. No gene is listed for this step.
6. Fumarate <=> Succinate. Reaction R02164 (GKE56_00275, GKE56_03230, sdhB, GKE56_03235, sdhC, GKE56_00280), as in step 8 of reaction sequence 30.
7. Succinate <=> Succinyl-CoA. Reaction R00405 (sucD, sucC), as in step 7 of reaction sequence 30.
8. Succinyl-CoA <=> 2-Oxoglutarate. Reaction R01197 (GKE56_10770, GKE56_10775), as in the alternative to steps 4-5 of reaction sequence 30.
9. 2-Oxoglutarate <=> Isocitrate. Reaction R00267 (GKE56_00205), as in step 3 of reaction sequence 6.
10. Isocitrate <=> cis-Aconitate. Reaction R01900 (acnA), as in step 2 of reaction sequence 6.
11. cis-Aconitate <=> Citrate. Reaction R01325 (acnA), as in step 2 of reaction sequence 6.
12. Citrate <=> (3S)-Citryl-CoA. Reaction R01322. No gene is listed for this step.
13. (3S)-Citryl-CoA <=> Oxaloacetate + Acetyl-CoA. Reaction R00354. No gene is listed for this step.

Reaction sequence 35 (genes listed for only part of it)
1. alpha-D-Glucose <=> alpha-D-Glucose 6-phosphate. Reaction R01786 (GKE56_06380, GKE56_06385), as in step 1 of reaction sequence 18. Alternatively: Reaction R02189 (GKE56_03030), as in step 1 of reaction sequence 18.
2. alpha-D-Glucose 6-phosphate <=> D-Fructose 6-phosphate. Reaction R13199 (GKE56_04075), as in step 9 of reaction sequence 33.
3. D-Fructose 6-phosphate <=> D-Fructose 1,6-bisphosphate. Reaction R00756 or R05805. No gene is listed for this step.
4. D-Fructose 1,6-bisphosphate <=> Glycerone phosphate + D-Glyceraldehyde 3-phosphate. Reaction R01068 (fbaA), as in step 5 of reaction sequence 31.
5. Glycerone phosphate <=> D-Glyceraldehyde 3-phosphate. Reaction R01015 (GKE56_04045), as in step 4 of reaction sequence 31.
6. D-Glyceraldehyde 3-phosphate <=> 3-Phospho-D-glyceroyl phosphate. Reaction R01061 (gap), as in step 3 of reaction sequence 31.
7. 3-Phospho-D-glyceroyl phosphate <=> 3-Phospho-D-glycerate. Reaction R01512 (pgk), as in step 2 of reaction sequence 31.
8. 3-Phospho-D-glycerate <=> 2-Phospho-D-glycerate. 2-Phospho-D-glycerate <=> 3-Phospho-D-glycerate (R01518, EC 5.4.2.11). Catalysed by 2,3-bisphosphoglycerate-dependent phosphoglycerate mutase: GKE56_14785.
9. 2-Phospho-D-glycerate <=> Phosphoenolpyruvate. Reaction R00658. No gene is listed for this step.
10. Phosphoenolpyruvate <=> Pyruvate. ATP + Pyruvate <=> ADP + Phosphoenolpyruvate (R00200, EC 2.7.1.40). Catalysed by pyruvate kinase: pyk (GKE56_03680).

Reaction sequence 36 (genes listed for only part of it)
1. Cob(II)yrinate a,c diamide <=> Adenosyl cobyrinate a,c diamide. 2 ATP + 2 Cob(II)yrinate a,c diamide + [Reduced NADPH---hemoprotein reductase] <=> 2 Triphosphate + 2 Adenosyl cobyrinate a,c diamide + [Oxidized NADPH---hemoprotein reductase] (R12184, EC 2.5.1.17). Catalysed by cob(I)alamin adenosyltransferase: GKE56_08450; cob(I)alamin adenosyltransferase: cobO (GKE56_09830).
2. Adenosyl cobyrinate a,c diamide <=> Adenosyl cobyrinate hexaamide. Adenosyl cobyrinate a,c diamide + 4 L-Glutamine + 4 ATP + 4 H2O <=> Adenosyl cobyrinate hexaamide + 4 L-Glutamate + 4 Orthophosphate + 4 ADP (R05225, EC 6.3.5.10). Catalysed by adenosylcobyric acid synthase: GKE56_09780.
3. Adenosyl cobyrinate hexaamide <=> Adenosyl cobinamide. ATP + Adenosyl cobyrinate hexaamide + (R)-1-Aminopropan-2-ol <=> ADP + Orthophosphate + Adenosyl cobinamide (R07302, EC 6.3.1.10). Catalysed by adenosylcobinamide-phosphate synthase: cobD (GKE56_09865).
4. Adenosyl cobinamide <=> Adenosyl cobinamide phosphate. Adenosyl cobinamide + ATP <=> Adenosyl cobinamide phosphate + ADP (R05221, EC 2.7.1.156). Catalysed by adenosylcobinamide kinase / adenosylcobinamide-phosphate guanylyltransferase: cobU (GKE56_09860). Alternatively: Adenosyl cobinamide + GTP <=> Adenosyl cobinamide phosphate + GDP (R06558, EC 2.7.1.156). Catalysed by adenosylcobinamide kinase / adenosylcobinamide-phosphate guanylyltransferase: cobU.
- Alternative to steps 3-4: Adenosyl cobyrinate hexaamide <=> Adenosyl cobinamide phosphate. Adenosyl cobyrinate hexaamide + D-1-Aminopropan-2-ol O-phosphate + ATP <=> Adenosyl cobinamide phosphate + ADP + Orthophosphate (R06529, EC 6.3.1.10). Catalysed by adenosylcobinamide-phosphate synthase: cobD.
5. Adenosyl cobinamide phosphate <=> Adenosine-GDP-cobinamide. Adenosyl cobinamide phosphate + GTP <=> Adenosine-GDP-cobinamide + Diphosphate (R05222, EC 2.7.7.62). Catalysed by adenosylcobinamide kinase / adenosylcobinamide-phosphate guanylyltransferase: cobU.
6. New starting compound: Dimethylbenzimidazole <=> N1-(5-Phospho-alpha-D-ribosyl)-5,6-dimethylbenzimidazole. Nicotinate D-ribonucleotide + Dimethylbenzimidazole <=> Nicotinate + N1-(5-Phospho-alpha-D-ribosyl)-5,6-dimethylbenzimidazole + H+ (R04148, EC 2.4.2.21). Catalysed by nicotinate-nucleotide--dimethylbenzimidazole phosphoribosyltransferase: cobT (GKE56_09850).
7. N1-(5-Phospho-alpha-D-ribosyl)-5,6-dimethylbenzimidazole <=> alpha-Ribazole. N1-(5-Phospho-alpha-D-ribosyl)-5,6-dimethylbenzimidazole + H2O <=> alpha-Ribazole + Orthophosphate (R04594, EC 3.1.3.73). Catalysed by ribonuclease H / adenosylcobalamin/alpha-ribazole phosphatase: GKE56_02925.
8. Adenosine-GDP-cobinamide + alpha-Ribazole <=> Cobamide coenzyme. Reaction R05223. No gene is listed for this step.

Reaction sequence 37 (genes listed for only part of it)
1. GTP <=> 2,5-Diamino-6-(5-phospho-D-ribosylamino)pyrimidin-4(3H)-one. GTP + 4 H2O <=> Formate + 2,5-Diamino-6-(5-phospho-D-ribosylamino)pyrimidin-4(3H)-one + 2 Orthophosphate (R00425, EC 3.5.4.25). Catalysed by GTP cyclohydrolase II: ribA (GKE56_04395); 3,4-dihydroxy 2-butanone 4-phosphate synthase / GTP cyclohydrolase II: ribB (GKE56_03560).
2. 2,5-Diamino-6-(5-phospho-D-ribosylamino)pyrimidin-4(3H)-one <=> 5-Amino-6-(5'-phosphoribosylamino)uracil. 2,5-Diamino-6-(5-phospho-D-ribosylamino)pyrimidin-4(3H)-one + H2O <=> 5-Amino-6-(5'-phosphoribosylamino)uracil + Ammonia (R03459, EC 3.5.4.26). Catalysed by diaminohydroxyphosphoribosylaminopyrimidine deaminase / 5-amino-6-(5-phosphoribosylamino)uracil reductase: ribD (GKE56_03545).
3. 5-Amino-6-(5'-phosphoribosylamino)uracil <=> 5-Amino-6-(5'-phospho-D-ribitylamino)uracil. 5-Amino-6-(5'-phospho-D-ribitylamino)uracil + NADP+ <=> 5-Amino-6-(5'-phosphoribosylamino)uracil + NADPH + H+ (R03458, EC 1.1.1.193). Catalysed by diaminohydroxyphosphoribosylaminopyrimidine deaminase / 5-amino-6-(5-phosphoribosylamino)uracil reductase: ribD.
4. 5-Amino-6-(5'-phospho-D-ribitylamino)uracil <=> 5-Amino-6-(1-D-ribitylamino)uracil. Reaction R07280. No gene is listed for this step.
5. New starting compound: D-Ribulose 5-phosphate <=> L-3,4-Dihydroxybutan-2-one 4-phosphate. D-Ribulose 5-phosphate <=> L-3,4-Dihydroxybutan-2-one 4-phosphate + Formate (R07281, EC 4.1.99.12). Catalysed by 3,4-dihydroxy 2-butanone 4-phosphate synthase / GTP cyclohydrolase II: ribB.
6. 5-Amino-6-(1-D-ribitylamino)uracil + L-3,4-Dihydroxybutan-2-one 4-phosphate <=> 6,7-Dimethyl-8-(D-ribityl)lumazine. 5-Amino-6-(1-D-ribitylamino)uracil + L-3,4-Dihydroxybutan-2-one 4-phosphate <=> 6,7-Dimethyl-8-(D-ribityl)lumazine + 2 H2O + Orthophosphate (R04457, EC 2.5.1.78). Catalysed by 6,7-dimethyl-8-ribityllumazine synthase: GKE56_03565.
7. 6,7-Dimethyl-8-(D-ribityl)lumazine <=> Riboflavin. 2 6,7-Dimethyl-8-(D-ribityl)lumazine <=> Riboflavin + 5-Amino-6-(1-D-ribitylamino)uracil (R00066, EC 2.5.1.9). Catalysed by riboflavin synthase: GKE56_03550.
8. Riboflavin <=> FMN. ATP + Riboflavin <=> ADP + FMN (R00549, EC 2.7.1.26). Catalysed by riboflavin kinase / FMN adenylyltransferase: GKE56_07590.
9. FMN <=> FAD. ATP + FMN <=> Diphosphate + FAD (R00161, EC 2.7.7.2). Catalysed by riboflavin kinase / FMN adenylyltransferase: GKE56_07590.

Reaction sequence 38 (genes listed for only part of it)
1. 5-Phospho-alpha-D-ribose 1-diphosphate + L-Glutamine <=> 5-Phosphoribosylamine. 5-Phosphoribosylamine + Diphosphate + L-Glutamate <=> L-Glutamine + 5-Phospho-alpha-D-ribose 1-diphosphate + H2O (R01072, EC 2.4.2.14). Catalysed by amidophosphoribosyltransferase: GKE56_13810.
2. 5-Phosphoribosylamine <=> 5'-Phosphoribosylglycinamide. Reaction R04144. No gene is listed for this step.

The pathway described above: Metabolic pathways - Nostocoides sp. HKS02
KEGG pathway teh01100
